One subsystem of C_beijerinckii_13821 (DriesClose/Validation-PaRMMoSaHN), a genome-scale metabolic model of an organism or community that the file does not name: 9 reactions and 6 genes.

reaction | equation | compartment | EC | gene rule | PMID
4-hydroxybenzaldehyde:NAD+ oxidoreductase | H2O + NAD + p-Hydroxybenzaldehyde <-> 2 H+ + NADH + 4-Hydroxybenzoate | cytosol | 1.2.1.64 | EGBHEG_04120 or EGBHEG_26430 or EGBHEG_26450 | -
Benzaldehyde:NAD+ oxidoreductase | H2O + NAD + Benzaldehyde <-> 2 H+ + NADH + Benzoate | cytosol | 1.2.1.29 | EGBHEG_04120 or EGBHEG_26430 or EGBHEG_26450 | -
cyclohexanol:NAD+ oxidoreductase | H+ + NADH + Cyclohexanone <-> NAD + Hexalin | cytosol | 1.1.1.245 | EGBHEG_18890 | -
Phenylethylalcohol:NAD+ oxidoreductase | NAD + 2-phenylethanol <-> H+ + NADH + alpha-Tolualdehyde | cytosol | 1.1.1.1 | EGBHEG_21390 or EGBHEG_23635 | -
4-Hydroxyphenylethanol:NAD+ oxidoreductase | NAD + Tyrosol <-> H+ + NADH + 4-Hydroxyphenylacetaldehyde | cytosol | 1.1.1.1 | EGBHEG_21390 or EGBHEG_23635 | -
p-Methylbenzaldehyde:NADP+ oxidoreductase | H2O + NADP + p-Tolualdehyde <-> 2 H+ + NADPH + Toluate | cytosol | 1.2.1.28 | EGBHEG_26430 or EGBHEG_26450 | -
rxn03934 | H2O + NADP + o-Tolualdehyde <-> 2 H+ + NADPH + o-Toluate | cytosol | 1.2.1.28 | EGBHEG_26430 or EGBHEG_26450 | -
rxn03935 | H2O + NADP + m-Tolualdehyde <-> 2 H+ + NADPH + m-toluate | cytosol | 1.2.1.28 | EGBHEG_26430 or EGBHEG_26450 | -
3-hydroxybenzaldehyde:NAD+ oxidoreductase | H2O + NAD + 3-Hydroxybenzaldehyde <-> 2 H+ + NADH + 3-Hydroxybenzoate | cytosol | 1.2.1.64 | EGBHEG_04120 or EGBHEG_26430 or EGBHEG_26450 | -

Genes: EGBHEG_04120, EGBHEG_26430, EGBHEG_26450, EGBHEG_18890, EGBHEG_21390, EGBHEG_23635

Subsystem: salicin biosynthesis